# Limonene and pinene degradation - Marinobacter sp. MMG032
KEGG pathway mamm00903
Organism: Marinobacter sp. MMG032 (Prokaryotes > Bacteria > other Gammaproteobacteria > Marinobacter)
Projected from a reference pathway through KEGG orthologs, so not all of it need apply to this organism.
Only part of this genome's gene assignments is listed here.
Class: Metabolism > Metabolism of terpenoids and polyketides

Reactions
- Perillyl aldehyde => Perillic acid. Perillyl aldehyde + H2O + NAD+ <=> Perillic acid + NADH + H+ (R06366, EC 1.2.1.3). Catalysed by aldehyde dehydrogenase (NAD+): ABNF92_09705.
